Fatty acid synthesis in Enterobacter hormaechei YT3 (part 2 of 2)
Subsystem of AGORA2 Enterobacter hormaechei YT3, a genome-scale metabolic model of Enterobacter hormaechei YT3, version 2.01. It holds 131 reactions and 12 genes.

- 6-methyl-trans-hept-2-enoyl-ACP + proton + Nicotinamide adenine dinucleotide - reduced => 6-methyl-heptanoyl-ACP + Nicotinamide adenine dinucleotide in the cytosol. 6-methyl-trans-hept-2-enoyl-ACPNAD+ oxidoreductase (A-specific) (EC 1.3.1.9), encoded by g.31510.CDS.2834. MetaNetX MNXR27720.
- 6-methyl-heptanoyl-ACP + proton + Malonyl-[acyl-carrier protein] => 8-methyl-3-oxo-nonanoyl-ACP + acyl carrier protein + Carbon dioxide in the cytosol. 6-methyl-heptanoyl-ACPmalonyl-[acyl-carrier-protein] C-acyltransferase (decarboxylating) (EC 2.3.1.41), encoded by g.31510.CDS.2010 and g.31510.CDS.2371. MetaNetX MNXR47570.
- 8-methyl-3-oxo-nonanoyl-ACP + proton + Nicotinamide adenine dinucleotide phosphate - reduced <=> 8-methyl-3-hydroxy-nonanoyl-ACP + Nicotinamide adenine dinucleotide phosphate in the cytosol. 8-methyl-3-oxo-nonanoyl-ACPNADP+ oxidoreductase (EC 1.1.1.100), encoded by g.31510.CDS.2248 or g.31510.CDS.2415 or g.31510.CDS.3474 or g.31510.CDS.982. MetaNetX MNXR27692.
- 8-methyl-trans-non-2-enoyl-ACP + proton + Nicotinamide adenine dinucleotide - reduced => 8-methyl-nonanoyl-ACP + Nicotinamide adenine dinucleotide in the cytosol. 8-methyl-trans-non-2-enoyl-ACPNAD+ oxidoreductase (A-specific) (EC 1.3.1.9), encoded by g.31510.CDS.2834. MetaNetX MNXR27721.
- 8-methyl-nonanoyl-ACP + proton + Malonyl-[acyl-carrier protein] => 10-methyl-3-oxo-undecanoyl-ACP + acyl carrier protein + Carbon dioxide in the cytosol. 8-methyl-nonanoyl-ACPmalonyl-[acyl-carrier-protein] C-acyltransferase (decarboxylating) (EC 2.3.1.41), encoded by g.31510.CDS.2010 and g.31510.CDS.2371. MetaNetX MNXR47571.
- 10-methyl-3-oxo-undecanoyl-ACP + proton + Nicotinamide adenine dinucleotide phosphate - reduced <=> 10-methyl-3-hydroxy-undecanoyl-ACP + Nicotinamide adenine dinucleotide phosphate in the cytosol. 10-methyl-3-oxo-undecanoyl-ACPNADP+ oxidoreductase (EC 1.1.1.100), encoded by g.31510.CDS.2248 or g.31510.CDS.2415 or g.31510.CDS.3474 or g.31510.CDS.982. MetaNetX MNXR27696.
- 2-Methylprop-2-enoyl-CoA + Water => (S)-3-Hydroxyisobutyryl-CoA in the cytosol. 3-hydroxyacyl-CoA dehydratase (3-hydroxyisobutyryl-CoA) (EC 4.2.1.17), encoded by g.31510.CDS.1838 or g.31510.CDS.3380. MetaNetX MNXR32870.
- 2-methylcrotonoyl-CoA(4-) + Water <=> (2S,3S)-3-hydroxy-2-methylbutanoyl-CoA(4-) in the cytosol. 2-Methylprop-2-enoyl-CoA (2-Methylbut-2-enoyl-CoA) (EC 4.2.1.17), encoded by g.31510.CDS.1838 or g.31510.CDS.3380. MetaNetX MNXR1873.
- (2S,3S)-3-hydroxy-2-methylbutanoyl-CoA(4-) + Nicotinamide adenine dinucleotide <=> 2-methylacetoacetyl-CoA(4-) + proton + Nicotinamide adenine dinucleotide - reduced in the cytosol. 3-hydroxyacyl-CoA dehydrogenase (2-Methylacetoacetyl-CoA) (EC 1.1.1.35), encoded by (unknown gene and (g.31510.CDS.1838 or g.31510.CDS.3380)) or (g.31510.CDS.1838 or g.31510.CDS.3380). MetaNetX MNXR2909.
- ATP + Coenzyme A + tetradecanoate (n-C14:0) <=> AMP + Diphosphate + Tetradecanoyl-CoA (n-C14:0CoA) in the cytosol. fatty-acid--CoA ligase (tetradecanoate), encoded by g.31510.CDS.2795. MetaNetX MNXR99145.
- ATP + Coenzyme A + Hexadecanoate (n-C16:0) => AMP + Palmitoyl-CoA (n-C16:0CoA) + Diphosphate in the cytosol. C160 Fatty Acid Activation (EC 6.2.1.3), encoded by g.31510.CDS.2795.
- ATP + Coenzyme A + Hexadecenoate (n-C16:1) <=> AMP + Hexadecenoyl-CoA (n-C16:1CoA) + Diphosphate in the cytosol. Fatty-Acid- Coenzyme A Ligase (Hexadecenoate), encoded by g.31510.CDS.2795. MetaNetX MNXR99156.
- ATP + Coenzyme A + octadecanoate (n-C18:0) => AMP + Diphosphate + Stearoyl-CoA (n-C18:0CoA) in the cytosol. C180 Fatty Acid Activation (EC 6.2.1.3), encoded by g.31510.CDS.2795.
- ATP + Coenzyme A + octadecenoate (n-C18:1) => AMP + Octadecenoyl-CoA (n-C18:1CoA) + Diphosphate in the cytosol. C181 Fatty Acid Activation (EC 6.2.1.3), encoded by g.31510.CDS.2795.
- ATP + Coenzyme A + Fatty acid (Anteiso-C15:0) <=> fa4coa,Anteiso-C15:0 CoA Anteisopentadecanoyl-CoA + AMP + Diphosphate in the cytosol. fatty-acid--CoA ligase (ANTEISO15) (EC 6.2.1.3), encoded by g.31510.CDS.2795. MetaNetX MNXR27602.
- ATP + Coenzyme A + Fatty acid (Anteiso-C17:0) <=> fa12coa,Anteiso-C17:0 CoA Anteisoheptadecanoyl-CoA + AMP + Diphosphate in the cytosol. fatty-acid--CoA ligase (ANTEISO17) (EC 6.2.1.3), encoded by g.31510.CDS.2795. MetaNetX MNXR27605.
- ATP + Coenzyme A + Fatty acid (Iso-C14:0) <=> AMP + fa1coa,Iso-C14:0 CoA Isotetradecanoyl-CoA + Diphosphate in the cytosol. fatty-acid--CoA ligase (ISO14) (EC 6.2.1.3), encoded by g.31510.CDS.2795. MetaNetX MNXR27601.
- ATP + Coenzyme A + Fatty acid (Iso-C15:0) <=> AMP + fa3coa,Iso-C15:0 CoA Isopentadecanoyl-CoA + Diphosphate in the cytosol. fatty-acid--CoA ligase (ISO15) (EC 6.2.1.3), encoded by g.31510.CDS.2795. MetaNetX MNXR27603.
- ATP + Coenzyme A + Fatty acid (iso-C16:0) <=> AMP + fa6coa,Iso-C16:0 CoA Isohexadecanoyl-CoA + Diphosphate in the cytosol. fatty-acid--CoA ligase (ISO16) (EC 6.2.1.3), encoded by g.31510.CDS.2795. MetaNetX MNXR27604.
- ATP + Coenzyme A + Fatty acid (Iso-C17:0) <=> AMP + fa11coa, Iso-C17:0 CoA Isoheptadecanoyl-CoA + Diphosphate in the cytosol. fatty-acid--CoA ligase (ISO17) (EC 6.2.1.3), encoded by g.31510.CDS.2795. MetaNetX MNXR27606.
- Acetoacetyl-CoA + proton + Nicotinamide adenine dinucleotide - reduced <=> (S)-3-hydroxybutanoyl-CoA(4-) + Nicotinamide adenine dinucleotide in the cytosol. 3-hydroxyacyl-CoA dehydrogenase (acetoacetyl-CoA) (EC 1.1.1.35), encoded by (unknown gene and (g.31510.CDS.3380 or g.31510.CDS.1838)) or (g.31510.CDS.3380 or g.31510.CDS.1838). MetaNetX MNXR2899.
- (S)-3-hydroxybutanoyl-CoA(4-) <=> crotonoyl-CoA(4-) + Water in the cytosol. 3-hydroxyacyl-CoA dehydratase (3-hydroxybutanoyl-CoA) (EC 4.2.1.17), encoded by g.31510.CDS.3380 or g.31510.CDS.1838. MetaNetX MNXR1863.
- 3-Oxohexanoyl-CoA + proton + Nicotinamide adenine dinucleotide - reduced <=> (S)-3-Hydroxyhexanoyl-CoA + Nicotinamide adenine dinucleotide in the cytosol. 3-hydroxyacyl-CoA dehydrogenase (3-oxohexanoyl-CoA) (EC 1.1.1.35), encoded by (unknown gene and (g.31510.CDS.3380 or g.31510.CDS.1838)) or (g.31510.CDS.3380 or g.31510.CDS.1838). MetaNetX MNXR2901.
- 3-Oxooctanoyl-CoA + proton + Nicotinamide adenine dinucleotide - reduced <=> (S)-3-Hydroxyoctanoyl-CoA + Nicotinamide adenine dinucleotide in the cytosol. 3-hydroxyacyl-CoA dehydrogenase (3-oxooctanoyl-CoA) (EC 1.1.1.35), encoded by ((g.31510.CDS.3380 or g.31510.CDS.1838) and unknown gene) or (g.31510.CDS.3380 or g.31510.CDS.1838). MetaNetX MNXR2902.
- (S)-3-Hydroxyoctanoyl-CoA <=> Water + trans-Oct-2-enoyl-CoA in the cytosol. 3-hydroxyacyl-CoA dehydratase (3-hydroxyoctanoyl-CoA) (EC 4.2.1.17), encoded by g.31510.CDS.1838 or g.31510.CDS.3380. MetaNetX MNXR1867.
- 3-Oxodecanoyl-CoA + proton + Nicotinamide adenine dinucleotide - reduced <=> (S)-3-Hydroxydecanoyl-CoA + Nicotinamide adenine dinucleotide in the cytosol. 3-hydroxyacyl-CoA dehydrogenase (3-oxodecanoyl-CoA) (EC 1.1.1.35), encoded by ((g.31510.CDS.1838 or g.31510.CDS.3380) and unknown gene) or (g.31510.CDS.3380 or g.31510.CDS.1838). MetaNetX MNXR2903.
- (S)-3-Hydroxydecanoyl-CoA <=> trans-Dec-2-enoyl-CoA + Water in the cytosol. 3-hydroxyacyl-CoA dehydratase (3-hydroxydecanoyl-CoA) (EC 4.2.1.17), encoded by g.31510.CDS.1838 or g.31510.CDS.3380. MetaNetX MNXR1868.
- 3-Oxododecanoyl-CoA + proton + Nicotinamide adenine dinucleotide - reduced <=> (S)-3-Hydroxydodecanoyl-CoA + Nicotinamide adenine dinucleotide in the cytosol. 3-hydroxyacyl-CoA dehydrogenase (3-oxododecanoyl-CoA) (EC 1.1.1.35), encoded by (unknown gene and (g.31510.CDS.1838 or g.31510.CDS.3380)) or (g.31510.CDS.1838 or g.31510.CDS.3380). MetaNetX MNXR2904.
- (S)-3-Hydroxydodecanoyl-CoA <=> trans-Dodec-2-enoyl-CoA + Water in the cytosol. 3-hydroxyacyl-CoA dehydratase (3-hydroxydodecanoyl-CoA) (EC 4.2.1.17), encoded by g.31510.CDS.1838 or g.31510.CDS.3380. MetaNetX MNXR1869.
- 3-Oxotetradecanoyl-CoA + proton + Nicotinamide adenine dinucleotide - reduced <=> (S)-3-Hydroxytetradecanoyl-CoA + Nicotinamide adenine dinucleotide in the cytosol. 3-hydroxyacyl-CoA dehydrogenase (3-oxotetradecanoyl-CoA) (EC 1.1.1.35), encoded by (unknown gene and (g.31510.CDS.3380 or g.31510.CDS.1838)) or (g.31510.CDS.1838 or g.31510.CDS.3380). MetaNetX MNXR2905.
- (S)-3-Hydroxytetradecanoyl-CoA <=> Water + trans-Tetradec-2-enoyl-CoA in the cytosol. 3-hydroxyacyl-CoA dehydratase (3-hydroxytetradecanoyl-CoA) (EC 4.2.1.17), encoded by g.31510.CDS.3380 or g.31510.CDS.1838. MetaNetX MNXR1870.
- 3-oxopalmitoyl-CoA(4-) + proton + Nicotinamide adenine dinucleotide - reduced <=> (S)-3-Hydroxyhexadecanoyl-CoA + Nicotinamide adenine dinucleotide in the cytosol. 3-hydroxyacyl-CoA dehydrogenase (3-oxohexadecanoyl-CoA) (EC 1.1.1.35), encoded by ((g.31510.CDS.3380 or g.31510.CDS.1838) and unknown gene) or (g.31510.CDS.1838 or g.31510.CDS.3380). MetaNetX MNXR2906.
- (S)-3-Hydroxyhexadecanoyl-CoA <=> Water + trans-Hexadec-2-enoyl-CoA in the cytosol. 3-hydroxyacyl-CoA dehydratase (3-hydroxyhexadecanoyl-CoA) (EC 4.2.1.17), encoded by g.31510.CDS.3380 or g.31510.CDS.1838. MetaNetX MNXR1871.
- (3S)-3-Hydroxyadipyl-CoA + Nicotinamide adenine dinucleotide => proton + Nicotinamide adenine dinucleotide - reduced + 3-Oxoadipyl-CoA in the cytosol. 3-hydroxyadipyl-CoA dehydrogenase (NADH) (EC 1.1.1.35), encoded by ((g.31510.CDS.3380 or g.31510.CDS.1838) and unknown gene) or (g.31510.CDS.3380 or g.31510.CDS.1838). MetaNetX MNXR60328.
- Acetyl-ACP + proton + Malonyl-[acyl-carrier protein] => acyl carrier protein + Acetoacetyl-ACP + Carbon dioxide in the cytosol. beta-ketoacyl-ACP synthase (EC 2.3.1.41), encoded by (g.31510.CDS.2371 and g.31510.CDS.2010) or g.31510.CDS.1777. MetaNetX MNXR83172.
- Acetoacetyl-ACP + proton + Nicotinamide adenine dinucleotide phosphate - reduced <=> (3R)-3-Hydroxyacyl-[acyl-carrier protein] + Nicotinamide adenine dinucleotide phosphate in the cytosol. 3-oxoacyl-[acyl-carrier-protein] reductase (n-C4:0) (EC 1.1.1.100), encoded by g.31510.CDS.982 or g.31510.CDS.2248 or g.31510.CDS.2415 or g.31510.CDS.3474. MetaNetX MNXR74285.
- (3R)-3-Hydroxyacyl-[acyl-carrier protein] => But-2-enoyl-[acyl-carrier protein] + Water in the cytosol. 3-hydroxyacyl-[acyl-carrier-protein] dehydratase (n-C4:0) (EC 4.2.1.59), encoded by g.31510.CDS.3461. MetaNetX MNXR71008.
- But-2-enoyl-[acyl-carrier protein] + proton + Nicotinamide adenine dinucleotide - reduced => Butyryl-ACP (n-C4:0ACP) + Nicotinamide adenine dinucleotide in the cytosol. enoyl-[acyl-carrier-protein] reductase (NADH) (n-C4:0) (EC 1.3.1.9), encoded by g.31510.CDS.2834.
- Butyryl-ACP (n-C4:0ACP) + proton + Malonyl-[acyl-carrier protein] => 3-Oxohexanoyl-[acyl-carrier protein] + acyl carrier protein + Carbon dioxide in the cytosol. 3-oxoacyl-[acyl-carrier-protein] synthase (n-C6:0) (EC 2.3.1.41), encoded by (g.31510.CDS.2371 and g.31510.CDS.2010) or g.31510.CDS.1777. MetaNetX MNXR81385.
- 3-Oxohexanoyl-[acyl-carrier protein] + proton + Nicotinamide adenine dinucleotide phosphate - reduced <=> (R)-3-Hydroxyhexanoyl-[acyl-carrier protein] + Nicotinamide adenine dinucleotide phosphate in the cytosol. 3-oxoacyl-[acyl-carrier-protein] reductase (n-C6:0) (EC 1.1.1.100), encoded by g.31510.CDS.3474 or g.31510.CDS.2415 or g.31510.CDS.2248 or g.31510.CDS.982. MetaNetX MNXR68190.
- (R)-3-Hydroxyhexanoyl-[acyl-carrier protein] => Water + trans-Hex-2-enoyl-[acyl-carrier protein] in the cytosol. 3-hydroxyacyl-[acyl-carrier-protein] dehydratase (n-C6:0) (EC 4.2.1.59), encoded by g.31510.CDS.3461. MetaNetX MNXR68177.
- proton + Nicotinamide adenine dinucleotide - reduced + trans-Hex-2-enoyl-[acyl-carrier protein] => Hexanoyl-ACP (n-C6:0ACP) + Nicotinamide adenine dinucleotide in the cytosol. enoyl-[acyl-carrier-protein] reductase (NADH) (n-C6:0) (EC 1.3.1.9), encoded by g.31510.CDS.2834. MetaNetX MNXR68780.
- proton + Hexanoyl-ACP (n-C6:0ACP) + Malonyl-[acyl-carrier protein] => 3-Oxooctanoyl-[acyl-carrier protein] + acyl carrier protein + Carbon dioxide in the cytosol. 3-oxoacyl-[acyl-carrier-protein] synthase (n-C8:0) (EC 2.3.1.41), encoded by (g.31510.CDS.2010 and g.31510.CDS.2371) or g.31510.CDS.1777. MetaNetX MNXR81386.
- 3-Oxooctanoyl-[acyl-carrier protein] + proton + Nicotinamide adenine dinucleotide phosphate - reduced <=> (R)-3-Hydroxyoctanoyl-[acyl-carrier protein] + Nicotinamide adenine dinucleotide phosphate in the cytosol. 3-oxoacyl-[acyl-carrier-protein] reductase (n-C8:0) (EC 1.1.1.100), encoded by g.31510.CDS.982 or g.31510.CDS.2248 or g.31510.CDS.2415 or g.31510.CDS.3474. MetaNetX MNXR68191.
- (R)-3-Hydroxyoctanoyl-[acyl-carrier protein] => Water + trans-Oct-2-enoyl-[acyl-carrier protein] in the cytosol. 3-hydroxyacyl-[acyl-carrier-protein] dehydratase (n-C8:0) (EC 4.2.1.59), encoded by g.31510.CDS.3461. MetaNetX MNXR68178.
- proton + Nicotinamide adenine dinucleotide - reduced + trans-Oct-2-enoyl-[acyl-carrier protein] => Nicotinamide adenine dinucleotide + Octanoyl-ACP (n-C8:0ACP) in the cytosol. enoyl-[acyl-carrier-protein] reductase (NADH) (n-C8:0) (EC 1.3.1.9), encoded by g.31510.CDS.2834. MetaNetX MNXR68782.
- proton + Malonyl-[acyl-carrier protein] + Octanoyl-ACP (n-C8:0ACP) => 3-Oxodecanoyl-[acyl-carrier protein] + acyl carrier protein + Carbon dioxide in the cytosol. 3-oxoacyl-[acyl-carrier-protein] synthase (n-C10:0) (EC 2.3.1.41), encoded by (g.31510.CDS.2010 and g.31510.CDS.2371) or g.31510.CDS.1777. MetaNetX MNXR81380.
- 3-Oxodecanoyl-[acyl-carrier protein] + proton + Nicotinamide adenine dinucleotide phosphate - reduced <=> (R)-3-Hydroxydecanoyl-[acyl-carrier protein] + Nicotinamide adenine dinucleotide phosphate in the cytosol. 3-oxoacyl-[acyl-carrier-protein] reductase (n-C10:0) (EC 1.1.1.100), encoded by g.31510.CDS.982 or g.31510.CDS.2248 or g.31510.CDS.2415 or g.31510.CDS.3474. MetaNetX MNXR68183.
- (R)-3-Hydroxydecanoyl-[acyl-carrier protein] => Water + trans-Dec-2-enoyl-[acyl-carrier protein] in the cytosol. 3-hydroxyacyl-[acyl-carrier-protein] dehydratase (n-C10:0) (EC 4.2.1.59), encoded by g.31510.CDS.3461 or g.31510.CDS.3461. MetaNetX MNXR68167.
- proton + Nicotinamide adenine dinucleotide - reduced + trans-Dec-2-enoyl-[acyl-carrier protein] => Decanoyl-ACP (n-C10:0ACP) + Nicotinamide adenine dinucleotide in the cytosol. enoyl-[acyl-carrier-protein] reductase (NADH) (n-C10:0) (EC 1.3.1.9), encoded by g.31510.CDS.2834. MetaNetX MNXR68768.
- Decanoyl-ACP (n-C10:0ACP) + proton + Malonyl-[acyl-carrier protein] => 3-Oxododecanoyl-[acyl-carrier protein] + acyl carrier protein + Carbon dioxide in the cytosol. 3-oxoacyl-[acyl-carrier-protein] synthase (n-C12:0) (EC 2.3.1.41), encoded by (g.31510.CDS.2371 and g.31510.CDS.2010) or g.31510.CDS.1777. MetaNetX MNXR81381.
- 3-Oxododecanoyl-[acyl-carrier protein] + proton + Nicotinamide adenine dinucleotide phosphate - reduced <=> (R)-3-Hydroxydodecanoyl-[acyl-carrier protein] + Nicotinamide adenine dinucleotide phosphate in the cytosol. 3-oxoacyl-[acyl-carrier-protein] reductase (n-C12:0) (EC 1.1.1.100), encoded by g.31510.CDS.2248 or g.31510.CDS.2415 or g.31510.CDS.3474 or g.31510.CDS.982. MetaNetX MNXR68184.
- (R)-3-Hydroxydodecanoyl-[acyl-carrier protein] => Water + trans-Dodec-2-enoyl-[acyl-carrier protein] in the cytosol. 3-hydroxyacyl-[acyl-carrier-protein] dehydratase (n-C12:0) (EC 4.2.1.59), encoded by g.31510.CDS.3461 or g.31510.CDS.3461. MetaNetX MNXR68168.
- proton + Nicotinamide adenine dinucleotide - reduced + trans-Dodec-2-enoyl-[acyl-carrier protein] => Dodecanoyl-ACP (n-C12:0ACP) + Nicotinamide adenine dinucleotide in the cytosol. enoyl-[acyl-carrier-protein] reductase (NADH) (n-C12:0) (EC 1.3.1.9), encoded by g.31510.CDS.2834. MetaNetX MNXR68770.
- Dodecanoyl-ACP (n-C12:0ACP) + proton + Malonyl-[acyl-carrier protein] => 3-Oxotetradecanoyl-[acyl-carrier protein] + acyl carrier protein + Carbon dioxide in the cytosol. 3-oxoacyl-[acyl-carrier-protein] synthase (n-C14:0) (EC 2.3.1.41), encoded by (g.31510.CDS.2010 and g.31510.CDS.2371) or g.31510.CDS.1777. MetaNetX MNXR81382.
- 3-Oxotetradecanoyl-[acyl-carrier protein] + proton + Nicotinamide adenine dinucleotide phosphate - reduced <=> (R)-3-Hydroxytetradecanoyl-[acyl-carrier protein] + Nicotinamide adenine dinucleotide phosphate in the cytosol. 3-oxoacyl-[acyl-carrier-protein] reductase (n-C14:0) (EC 1.1.1.100), encoded by g.31510.CDS.982 or g.31510.CDS.2248 or g.31510.CDS.2415 or g.31510.CDS.3474. MetaNetX MNXR68185.
- (R)-3-Hydroxytetradecanoyl-[acyl-carrier protein] => Water + trans-Tetradec-2-enoyl-[acyl-carrier protein] in the cytosol. 3-hydroxyacyl-[acyl-carrier-protein] dehydratase (n-C14:0) (EC 4.2.1.59), encoded by g.31510.CDS.3461. MetaNetX MNXR68170.
- proton + Nicotinamide adenine dinucleotide - reduced + trans-Tetradec-2-enoyl-[acyl-carrier protein] => Myristoyl-ACP (n-C14:0ACP) + Nicotinamide adenine dinucleotide in the cytosol. enoyl-[acyl-carrier-protein] reductase (NADH) (n-C14:0) (EC 1.3.1.9), encoded by g.31510.CDS.2834. MetaNetX MNXR68773.
- proton + Malonyl-[acyl-carrier protein] + Myristoyl-ACP (n-C14:0ACP) => 3-Oxohexadecanoyl-[acyl-carrier protein] + acyl carrier protein + Carbon dioxide in the cytosol. 3-oxoacyl-[acyl-carrier-protein] synthase (n-C16:0) (EC 2.3.1.41), encoded by (g.31510.CDS.2371 and g.31510.CDS.2010) or g.31510.CDS.1777. MetaNetX MNXR81383.
- 3-Oxohexadecanoyl-[acyl-carrier protein] + proton + Nicotinamide adenine dinucleotide phosphate - reduced <=> R-3-hydroxypalmitoyl-[acyl-carrier protein] + Nicotinamide adenine dinucleotide phosphate in the cytosol. 3-oxoacyl-[acyl-carrier-protein] reductase (n-C16:0) (EC 1.1.1.100), encoded by g.31510.CDS.2415 or g.31510.CDS.2248 or g.31510.CDS.3474 or g.31510.CDS.982. MetaNetX MNXR68186.
- R-3-hydroxypalmitoyl-[acyl-carrier protein] => Water + trans-Hexadec-2-enoyl-[acyl-carrier protein] in the cytosol. 3-hydroxyacyl-[acyl-carrier-protein] dehydratase (n-C16:0) (EC 4.2.1.59), encoded by g.31510.CDS.3461. MetaNetX MNXR68172.
- proton + Nicotinamide adenine dinucleotide - reduced + trans-Hexadec-2-enoyl-[acyl-carrier protein] => Nicotinamide adenine dinucleotide + Palmitoyl-ACP (n-C16:0ACP) in the cytosol. enoyl-[acyl-carrier-protein] reductase (NADH) (n-C16:0) (EC 1.3.1.9), encoded by g.31510.CDS.2834. MetaNetX MNXR74372.
- proton + Malonyl-[acyl-carrier protein] + Palmitoyl-ACP (n-C16:0ACP) => 3-Oxooctadecanoyl-[acyl-carrier protein] + acyl carrier protein + Carbon dioxide in the cytosol. 3-oxoacyl-[acyl-carrier-protein] synthase (n-C18:0) (EC 2.3.1.41), encoded by g.31510.CDS.2010 and g.31510.CDS.2371. MetaNetX MNXR79893.
- 3-Oxooctadecanoyl-[acyl-carrier protein] + proton + Nicotinamide adenine dinucleotide phosphate - reduced <=> (R)-3-Hydroxyoctadecanoyl-[acyl-carrier protein] + Nicotinamide adenine dinucleotide phosphate in the cytosol. 3-oxoacyl-[acyl-carrier-protein] reductase (n-C18:0) (EC 1.1.1.100), encoded by g.31510.CDS.3474 or g.31510.CDS.2415 or g.31510.CDS.2248 or g.31510.CDS.982. MetaNetX MNXR27735.
- (R)-3-Hydroxyoctadecanoyl-[acyl-carrier protein] => Water + trans-octadec-2-enoyl-[acyl-carrier protein] in the cytosol. 3-hydroxyacyl-[acyl-carrier-protein] dehydratase (n-C18:0) (EC 4.2.1.59), no gene assigned. MetaNetX MNXR27736.
- proton + Nicotinamide adenine dinucleotide - reduced + trans-octadec-2-enoyl-[acyl-carrier protein] => Nicotinamide adenine dinucleotide + Octadecanoyl-ACP (n-C18:0ACP) in the cytosol. enoyl-[acyl-carrier-protein] reductase (NADH) (n-C18:0) (EC 1.3.1.9), encoded by g.31510.CDS.2834. MetaNetX MNXR27738.